Methionine and cysteine metabolism in Escherichia coli KTE237
Subsystem of AGORA2 Escherichia coli KTE237, a genome-scale metabolic model of Escherichia coli KTE237, version 2.01. It holds 29 reactions and 40 genes.

- L-homoserine + Succinyl-CoA => CoA + O-Succinyl-L-homoserine in the cytosol. homoserine O-succinyltransferase (EC 2.3.1.46), encoded by 1181781.3.4977.peg.
- L-cysteine + O-Succinyl-L-homoserine <=> L-cystathionine + H+ + Succinate in the cytosol. O-succinylhomoserine lyase reversible (EC 4.2.99.9), encoded by WP_000197201.1 or A199_RS01740.
- L-cystathionine + H2O => L-homocysteine + Ammonium + Pyruvate in the cytosol. cystathionine b-lyase (EC 4.4.1.8), encoded by 1181781.3.3840_18.peg.
- L-homocysteine + L-serine => L-cystathionine + H2O in the cytosol. Cystathionine Beta-Synthase (EC 4.2.1.22), encoded by 1181781.3.3055_5.peg or 1181781.3.3061_5.peg.
- 5-Methyltetrahydrofolate + L-homocysteine => H+ + L-methionine + 5,6,7,8-Tetrahydrofolate in the cytosol. Methionine Synthase (EC 2.1.1.13), encoded by 1181781.3.4983.peg.
- ATP + H2O + L-methionine => S-Adenosyl-L-methionine + phosphate + Diphosphate in the cytosol. Methionine Adenosyltransferase (EC 2.5.1.6), encoded by A199_RS07495 or A199_RS28375.
- 5 Methyltetrahydropteroyltri L glutamate + S-Adenosyl-L-homocysteine + H+ <=> S-Adenosyl-L-methionine + Tetrahydropteroyltri L glutamate in the cytosol. Methyltransferase (EC 2.1.1.-), encoded by WP_001551985.1 or A199_RS02355.
- S-Adenosyl-L-methionine + (S)-Coclaurine <=> S-Adenosyl-L-homocysteine + H+ + (S)-N-Methylcoclaurine in the cytosol. S-adenosyl-L-methionine:(S)-coclaurine-N-methyltransferase, encoded by A199_RS15250 or WP_001551134.1.
- S-Adenosyl-L-homocysteine + H2O <=> Adenine + S-Ribosyl-L-homocysteine in the cytosol. S-adenosylhomocysteine nucleosidase reversible (EC 3.2.2.9), encoded by A199_RS22930 and A199_RS22930.
- S-Ribosyl-L-homocysteine => 4,5-dihydroxy-2,3-pentanedione + L-homocysteine in the cytosol. S-ribosylhomocysteine cleavage enzyme (EC 4.4.1.21), encoded by WP_001130211.1 or A199_RS08955.
- 5 Methyltetrahydropteroyltri L glutamate + L-homocysteine => L-methionine + Tetrahydropteroyltri L glutamate in the cytosol. 5 methyltetrahydropteroyltriglutamate homocysteine S methyltransferase (EC 2.1.1.14), encoded by 1181781.3.4769_18.peg.
- H2O + L-methionine => 2-Oxobutanoate + Methanethiol + Ammonium in the cytosol. methionine g lyase (EC 4.4.1.11), encoded by A199_RS12895.
- H2O + O-Succinyl-L-homoserine <=> 2-Oxobutanoate + H+ + Ammonium + Succinate in the cytosol. O-succinylhomoserine lyase (elimination), reversible (EC 4.2.99.9), encoded by A199_RS01740 or WP_000197201.1.
- L-methionine <=> 2-Aminobut-2-enoate + Methanethiol in the cytosol. L-methionine methanethiol-lyase, encoded by A199_RS12895.
- L-Methionine Sulfoxide + Reduced thioredoxin <=> H2O + L-methionine + Oxidized thioredoxin in the cytosol. L-methionine-S-oxide reductase, reversible (EC 1.8.4.13, 1.8.4.14), encoded by A199_RS00290.
- O-Acetyl-L-serine + Reduced thioredoxin + thiosulfate(2-) <=> Acetate + L-cysteine + H+ + Sulfite + Oxidized thioredoxin in the cytosol. cysteine synthase (Thiosulfate) (EC 2.5.1.47), encoded by A199_RS10340.
- L-cysteine + H2O => Hydrogen sulfide + Ammonium + Pyruvate in the cytosol. Cysteine Desulfhydrase (EC 4.4.1.1), encoded by WP_001551653.1 or A199_RS06730.
- O-Acetyl-L-serine + Hydrogen sulfide => Acetate + L-cysteine + H+ in the cytosol. cysteine synthase (EC 2.5.1.47), encoded by 1181781.3.3055_5.peg or 1181781.3.3061_5.peg.
- 2-Oxoglutarate + L-cysteine <=> L-glutamate + 3-mercaptopyruvate in the cytosol. Cysteine Transaminase (EC 2.6.1.1, 2.6.1.3), encoded by WP_001551966.1.
- 2-keto-4-methylthiobutyrate + L-glutamate => 2-Oxoglutarate + L-methionine in the cytosol. 2-keto-4-methylthiobutyrate transamination (EC 2.6.1.5, 2.6.1.57), encoded by A199_RS20870.
- 3-mercaptopyruvate + Sulfite => Pyruvate + thiosulfate(2-) in the cytosol. 3-Mercaptopyruvate:Cyanide Sulfurtransferase (EC 2.8.1.2), encoded by WP_000951213.1 or A199_RS19390.
- 3-Sulfolactate <=> H+ + Pyruvate + Sulfite in the cytosol. 3-sulfolactate bisulfite-lyase, encoded by WP_001237796.1 or A199_RS14735.
- 3-Mercaptolactate + NAD+ <=> H+ + 3-mercaptopyruvate + NADH in the cytosol. 3-Mercaptolactate:NAD+ Oxidoreductase (EC 1.1.1.27), encoded by A199_RS03835.
- hydrogen cyanide + 3-mercaptopyruvate => H+ + Pyruvate + thiocyanate in the cytosol. 3-Mercaptopyruvate Sulfurtransferase (EC 2.8.1.2), encoded by WP_000951213.1 or A199_RS19390.
- O-Acetyl-L-homoserine + L-cysteine => Acetate + L-cystathionine + H+ in the cytosol. O-Acetyl-L-homoserine succinate-lyase (adding cysteine) (EC 2.5.1.48), encoded by 1181781.3.4900.peg.
- 3 S-Adenosyl-L-methionine <=> 3 5-Methylthioadenosine + 4 H+ + Nicotianamine in the cytosol. S-adenosyl-L-methionine:S-adenosyl-L-methionine 3-amino-3-carboxypropyltransferase, encoded by A199_RS10340.
- Phosphoadenosine phosphosulfate + Reduced thioredoxin => 2 H+ + adenosine 3,5-bismonophosphate(4-) + Sulfite + Oxidized thioredoxin in the cytosol. RE3009C, encoded by (unknown gene and A199_RS08535) or (WP_001551147.1 or WP_000213028.1).
- Acetyl-CoA + L-serine => O-Acetyl-L-serine + CoA in the cytosol. Serine acetyltransferase (EC 2.3.1.30), encoded by 1181781.3.4453_1.peg or 1181781.3.554_4.peg.
- L-serine => Ammonium + Pyruvate in the cytosol. L-Serine Ammonia-Lyase Ec:4.3.1.17, encoded by WP_000624298.1 or WP_000622115.1 or ((A199_RS08345 or A199_RS13655 or A199_RS06225) and (A199_RS06225 or A199_RS13655 or A199_RS08345)).

Genes: WP_001551985.1, A199_RS02355, A199_RS22930, A199_RS15250, WP_001551134.1, A199_RS10340, WP_001551653.1, A199_RS06730, 1181781.3.3055_5.peg, 1181781.3.3061_5.peg, WP_001551966.1, 1181781.3.3840_18.peg, WP_000951213.1, A199_RS19390, 1181781.3.4977.peg, A199_RS03835, A199_RS07495, A199_RS28375, 1181781.3.4900.peg, A199_RS12895, 1181781.3.4983.peg, A199_RS00290, 1181781.3.4769_18.peg, A199_RS08535, WP_001551147.1, WP_000213028.1, WP_001130211.1, A199_RS08955, 1181781.3.4453_1.peg, 1181781.3.554_4.peg, WP_000197201.1, A199_RS01740, WP_001237796.1, A199_RS14735, A199_RS20870, WP_000624298.1, WP_000622115.1, A199_RS08345, A199_RS13655, A199_RS06225